AGORA2 Escherichia coli 2770900: Vitamin B6 metabolism
Organism: Escherichia coli 2770900
15 reactions and 20 genes.

reaction | equation | compartment | EC | gene rule | PMID
E4PD: Erythrose 4-phosphate dehydrogenase | D-Erythrose 4-phosphate + H2O + NAD+ <-> 4-Phospho-D-erythronate + 2 H+ + NADH | cytosol | 1.2.1.72 | 1116014.3.1482.peg | -
PERD: Erythronate 4-phosphate (4per) dehydrogenase | 4-Phospho-D-erythronate + NAD+ <-> H+ + NADH + 2-Oxo-3-hydroxy-4-phosphobutanoate | cytosol | 1.1.1.290 | 1116014.3.2479_3.peg or 1116014.3.3135_4.peg | -
OHPBAT: O-Phospho-4-hydroxy-L-threonine:2-oxoglutarate aminotransferase | L-glutamate + 2-Oxo-3-hydroxy-4-phosphobutanoate <-> 2-Oxoglutarate + O-Phospho-4-hydroxy-L-threonine | cytosol | 2.6.1.52 | 1116014.3.932.peg | -
4HTHRS: 4-Hydroxy-L-threonine synthase | H2O + O-Phospho-4-hydroxy-L-threonine -> 4-Hydroxy-L-threonine + phosphate | cytosol | 4.2.3.1 | WP_001399689.1 or EC2770900_RS24450 | -
PHTHRDH: NAD-dependent threonine 4-phosphate dehydrogenase | NAD+ + O-Phospho-4-hydroxy-L-threonine <-> 2-Amino-3-oxo-4-phosphonooxybutyrate + H+ + NADH | cytosol | 1.1.1.262 | 1116014.3.48_6.peg | -
AMOPBHL: 4-hydroxythreonine-4-phosphate dehydrogenase | 2-Amino-3-oxo-4-phosphonooxybutyrate + H+ -> 3-Amino-2-oxopropyl phosphate + CO2 | cytosol | 1.1.1.262 | EC2770900_RS00245 or WP_000241259.1 | -
PDX5PSYN: pyridoxine 5-phosphate synthase | 3-Amino-2-oxopropyl phosphate + 1-deoxy-D-xylulose 5-phosphate -> 2 H2O + H+ + Pyridoxine 5-phosphate + phosphate | cytosol | 2.6.99.2 | 1116014.3.2711.peg | -
PDX5PO: Pyridoxine 5-Phosphate Oxidase | O2 + Pyridoxine 5-phosphate -> Hydrogen peroxide + Pyridoxal 5-phosphate | cytosol | 1.4.3.5 | 1116014.3.1784.peg | -
PYDXPP: Pyridoxal 5-Phosphate Phosphatase | H2O + Pyridoxal 5-phosphate -> phosphate + Pyridoxal | cytosol | 3.1.3.74 | 1116014.3.786_16.peg | -
PYDXK: Pyridoxal Kinase | ATP + Pyridoxal -> ADP + H+ + Pyridoxal 5-phosphate | cytosol | 2.7.1.35 | 1116014.3.1782_11.peg or 1116014.3.2561_11.peg | -
PDX5PO2: pyridoxine 5-phosphate oxidase (anaerboic | NAD+ + Pyridoxine 5-phosphate -> H+ + NADH + Pyridoxal 5-phosphate | cytosol | 1.4.3.5 | - | -
POTOR: 4-(phosphonooxy)threonine:NAD oxidoreductase | NAD+ + O-Phospho-4-hydroxy-L-threonine <-> 3-Amino-2-oxopropyl phosphate + CO2 + NADH | cytosol | - | EC2770900_RS00245 or WP_000241259.1 | -
PYDAMK: Pyridoxamine Kinase | ATP + Pyridoxamine -> ADP + H+ + Pyridoxamine 5-phosphate | cytosol | 2.7.1.35 | (WP_000789751.1 or EC2770900_RS09125 or EC2770900_RS13095) or (EC2770900_RS24445 or WP_000241660.1) | -
PYAM5POr: Pyridoxamine 5-Phosphate Oxidase | H2O + O2 + Pyridoxamine 5-phosphate -> Hydrogen peroxide + Ammonium + Pyridoxal 5-phosphate | cytosol | 1.4.3.5 | EC2770900_RS09135 | -
PYDXNK: Pyridoxine Kinase | ATP + Pyridoxine -> ADP + H+ + Pyridoxine 5-phosphate | cytosol | 2.7.1.35 | (EC2770900_RS13095 or EC2770900_RS09125 or WP_000789751.1) or (EC2770900_RS24445 or WP_000241660.1) | -

Genes: WP_001399689.1, EC2770900_RS24450, EC2770900_RS00245, WP_000241259.1, 1116014.3.1482.peg, 1116014.3.932.peg, 1116014.3.1784.peg, 1116014.3.2711.peg, 1116014.3.2479_3.peg, 1116014.3.3135_4.peg, 1116014.3.48_6.peg, EC2770900_RS09135, WP_000789751.1, EC2770900_RS09125, EC2770900_RS13095, EC2770900_RS24445, WP_000241660.1, 1116014.3.1782_11.peg, 1116014.3.2561_11.peg, 1116014.3.786_16.peg